Fatty acid biosynthesis in The Consensus Genome-Scale Metabolic Model of Yeast
Subsystem of yHMPu5000034710_Kluyveromyces_dobzhanskii (Yeast-Species-GEMs, models), a genome-scale metabolic model of The Consensus Genome-Scale Metabolic Model of Yeast. It holds 35 reactions and 13 genes.

reaction | equation | compartment | EC | gene rule | PMID
acetyl-Coa carboxylase | acetyl-CoA + ATP + bicarbonate → ADP + H+ + malonyl-CoA + phosphate | mitochondrion | 6.3.4.14, 6.4.1.2 | HFA1 | -
malonyl-CoA-ACP transacylase | malonyl-CoA + ACP1 ⇌ carboxyacetyl-ACP + CoA | mitochondrion | 2.3.1.39 | ACP1 and MCT1 | -
B-ketoacyl-ACP synthase (acetoacetyl-ACP) | acetyl-ACP + carboxyacetyl-ACP + H+ → CO2 + ACP1 + acetoacetyl-ACP | mitochondrion | 2.3.1.41 | CEM1 and ACP1 | -
3-oxoacyl-ACP reductase (3-hydroxybutanoyl-ACP) | H+ + NADPH + acetoacetyl-ACP → NADP(+) + 3-hydroxybutanoyl-ACP | mitochondrion | 1.1.1.100 | OAR1 | -
B-ketoacyl-ACP synthase (3-oxo-hexanoyl-ACP) | carboxyacetyl-ACP + H+ + butanoyl-ACP → CO2 + ACP1 + 3-oxo-hexanoyl-ACP | mitochondrion | 2.3.1.41 | CEM1 and ACP1 | -
3-oxoacyl-ACP reductase (3-hydroxyhexanoyl-ACP) | H+ + NADPH + 3-oxo-hexanoyl-ACP → NADP(+) + 3-hydroxyhexanoyl-ACP | mitochondrion | 1.1.1.100 | OAR1 | -
B-ketoacyl-ACP synthase (3-oxo-octanoyl-ACP) | carboxyacetyl-ACP + H+ + hexanoyl-ACP → CO2 + ACP1 + 3-oxo-octanoyl-ACP | mitochondrion | 2.3.1.41 | CEM1 and ACP1 | -
3-oxoacyl-ACP reductase (3-hydroxyoctanoyl-ACP) | H+ + NADPH + 3-oxo-octanoyl-ACP → NADP(+) + 3-hydroxyoctanoyl-ACP | mitochondrion | 1.1.1.100 | OAR1 | -
acetyl-CoA carboxylase, reaction | acetyl-CoA + ATP + bicarbonate → ADP + H+ + malonyl-CoA + phosphate | cytoplasm | 6.3.4.14 | BPL1 and ACC1 | -
fatty-acyl-CoA synthase (n-C16:0CoA) | acetyl-CoA + 21 H+ + 7 malonyl-CoA + 14 NADPH → 7 CO2 + 7 CoA + 7 H2O + 14 NADP(+) + palmitoyl-CoA | cytoplasm | 2.3.1.86 | FAS1 and FAS2 | -
fatty-acyl-CoA synthase (n-C18:0CoA) | acetyl-CoA + 24 H+ + 8 malonyl-CoA + 16 NADPH → 8 CO2 + 8 CoA + 8 H2O + 16 NADP(+) + stearoyl-CoA | cytoplasm | 2.3.1.86 | FAS1 and FAS2 | -
fatty-acid--CoA ligase (decanoate) | ATP + CoA + decanoate ⇌ AMP + decanoyl-CoA + diphosphate | peroxisome | 6.2.1.3 | FAA2 | -
fatty-acid--CoA ligase (dodecanoate) | ATP + CoA + laurate ⇌ AMP + diphosphate + lauroyl-CoA | peroxisome | 6.2.1.3 | FAA2 | -
fatty-acid--CoA ligase (hexadecanoate) | ATP + CoA + palmitate ⇌ AMP + diphosphate + palmitoyl-CoA | peroxisome | 6.2.1.3 | FAA2 | -
fatty-acid--CoA ligase (octanoate) | ATP + CoA + octanoate ⇌ AMP + diphosphate + octanoyl-CoA | peroxisome | 6.2.1.3 | FAA2 | -
fatty-acid--CoA ligase (tetradecanoate) | ATP + CoA + myristate ⇌ AMP + diphosphate + myristoyl-CoA | peroxisome | 6.2.1.3 | FAA2 | -
fatty-acid--CoA ligase (dodecanoate), ER membrane | CoA + ATP + laurate ⇌ lauroyl-CoA + AMP + diphosphate | endoplasmic reticulum membrane | 6.2.1.3 | FAA1 | -
fatty-acid--CoA ligase (tetradecanoate), ER membrane | CoA + ATP + myristate ⇌ myristoyl-CoA + AMP + diphosphate | endoplasmic reticulum membrane | 6.2.1.3 | FAA4 or FAA1 | -
fatty-acid--CoA ligase (hexadecanoate), ER membrane | CoA + ATP + palmitate ⇌ palmitoyl-CoA + AMP + diphosphate | endoplasmic reticulum membrane | 6.2.1.3 | FAA4 or FAA1 | -
fatty-acid--CoA ligase (hexadecenoate), ER membrane | CoA + ATP + palmitoleate ⇌ palmitoleoyl-CoA(4-) + AMP + diphosphate | endoplasmic reticulum membrane | 6.2.1.3 | FAA4 or FAA1 | -
fatty-acid--CoA ligase (octadecanoate), ER membrane | CoA + ATP + stearate ⇌ stearoyl-CoA + AMP + diphosphate | endoplasmic reticulum membrane | 6.2.1.3 | FAA4 or FAA1 | -
fatty-acid--CoA ligase (octadecenoate), ER membrane | CoA + ATP + oleate ⇌ oleoyl-CoA + AMP + diphosphate | endoplasmic reticulum membrane | 6.2.1.3 | FAA4 or FAA1 | -
fatty-acid--CoA ligase (dodecanoate), lipid particle | CoA + ATP + laurate ⇌ diphosphate + AMP + lauroyl-CoA | lipid particle | 6.2.1.3 | FAA1 | -
fatty-acid--CoA ligase (tetradecanoate), lipid particle | CoA + ATP + myristate ⇌ diphosphate + AMP + myristoyl-CoA | lipid particle | 6.2.1.3 | FAA4 or FAA1 | -
fatty-acid--CoA ligase (hexadecanoate), lipid particle | CoA + ATP + palmitate ⇌ diphosphate + AMP + palmitoyl-CoA | lipid particle | 6.2.1.3 | FAA4 or FAA1 | -
fatty-acid--CoA ligase (hexadecenoate), lipid particle | CoA + ATP + palmitoleate ⇌ diphosphate + AMP + palmitoleoyl-CoA(4-) | lipid particle | 6.2.1.3 | FAA4 or FAA1 | -
fatty-acid--CoA ligase (octadecanoate), lipid particle | CoA + ATP + stearate ⇌ diphosphate + AMP + stearoyl-CoA | lipid particle | 6.2.1.3 | FAA4 or FAA1 | -
fatty-acid--CoA ligase (octadecenoate), lipid particle | CoA + ATP + oleate ⇌ diphosphate + AMP + oleoyl-CoA | lipid particle | 6.2.1.3 | FAA4 or FAA1 | -
fatty-acid--CoA ligase (hexadecenoate), peroxisome | ATP + CoA + palmitoleate ⇌ AMP + diphosphate + palmitoleoyl-CoA(4-) | peroxisome | 6.2.1.3 | FAA2 | -
fatty-acid--CoA ligase (octadecanoate), peroxisome | ATP + CoA + stearate ⇌ AMP + diphosphate + stearoyl-CoA | peroxisome | 6.2.1.3 | FAA2 | -
fatty-acid--CoA ligase (octadecenoate), peroxisome | ATP + CoA + oleate ⇌ AMP + diphosphate + oleoyl-CoA | peroxisome | 6.2.1.3 | FAA2 | -
fatty-acid--CoA ligase (arachidate), cell envelope | ATP + CoA + arachidate ⇌ AMP + diphosphate + icosanoyl-CoA | cell envelope | 6.2.1.3 | FAA3 | -
fatty-acid--CoA ligase (behenate), cell envelope | ATP + CoA + behenate ⇌ AMP + diphosphate + docosanoyl-CoA | cell envelope | 6.2.1.3 | FAA3 | -
fatty-acid--CoA ligase (lignoceric acid), cell envelope | ATP + CoA + lignoceric acid ⇌ AMP + diphosphate + tetracosanoyl-CoA | cell envelope | 6.2.1.3 | FAA3 | -
fatty-acid--CoA ligase (cerotic acid), cell envelope | ATP + CoA + cerotic acid ⇌ AMP + diphosphate + hexacosanoyl-CoA | cell envelope | 6.2.1.3 | FAA3 | -